iCN718 strain model 470.1288: Glycine, serine and threonine metabolism
Organism: Acinetobacter baumannii strain 470.1288
20 reactions and 35 genes.

reaction | equation | compartment | EC | gene rule | PMID
Aspartate kinase | L-Aspartate + ATP C10H12N5O13P3 => 4-Phospho-L-aspartate + ADP C10H12N5O10P2 | cytosol | 2.7.2.4 | ABAYE2596 | -
Aspartate-semialdehyde dehydrogenase | 4-Phospho-L-aspartate + H+ + NADPH => L-Aspartate 4-semialdehyde + NADP+ + Phosphate | cytosol | 1.2.1.11 | ABAYE3348 | -
Homoserine kinase | ATP C10H12N5O13P3 + L-Homoserine => ADP C10H12N5O10P2 + H+ + O-Phospho-L-homoserine | cytosol | 2.7.1.39 | ABAYE0244 | -
Threonine synthase | H2O + O-Phospho-L-homoserine => Phosphate + L-Threonine | cytosol | 4.2.3.1 | ABAYE3531 | -
L-threonine deaminase | L-Threonine => 2-Oxobutanoate + Ammonium | cytosol | 4.3.1.19 | ABAYE0691 or ABAYE1083 or ABAYE1649 | -
Threonyl-tRNA synthetase | ATP C10H12N5O13P3 + L-Threonine + TRNA(Thr) => AMP C10H12N5O7P + Diphosphate + L-Threonyl-tRNA(Thr) | cytosol | 6.1.1.3 | ABAYE3169 | -
Phosphoglycerate dehydrogenase | 3-Phospho-D-glycerate + NAD+ => 3-Phosphohydroxypyruvate + H+ + NADH | cytosol | 1.1.1.95 | ABAYE0332 | -
Phosphoserine transaminase | 3-Phosphohydroxypyruvate + L-Glutamate => 2-Oxoglutarate + O-Phospho-L-serine | cytosol | 2.6.1.52 | ABAYE0877 | -
DABAAT | L-2,4-Diaminobutanoate + 2-Oxoglutarate + 2 H+ => L-Aspartate 4-semialdehyde + L-Glutamate | cytosol | 2.6.1.76 | ABAYE1026 | -
Phosphoserine phosphatase (L-serine) | H2O + O-Phospho-L-serine => Phosphate + L-Serine | cytosol | 3.1.3.3 | ABAYE0098 | -
L-serine deaminase | L-Serine <=> Ammonium + Pyruvate | cytosol | 4.3.1.15, 4.3.1.17, 4.3.1.19 | ABAYE2377 or (ABAYE0691 or ABAYE1083 or ABAYE1649) | -
D-serine deaminase | D-Serine <=> Ammonium + Pyruvate | cytosol | 4.3.1.18 | ABAYE2819 | -
Seryl-tRNA synthetase | ATP C10H12N5O13P3 + L-Serine + TRNA(Ser) => AMP C10H12N5O7P + Diphosphate + L-Seryl-tRNA(Ser) | cytosol | 6.1.1.11 | ABAYE0757 | -
Glycine hydroxymethyltransferase, reversible | L-Serine + 5,6,7,8-Tetrahydrofolate <=> Glycine + H2O + 5,10-Methylenetetrahydrofolate | cytosol | 2.1.2.1 | ABAYE2577 or ABAYE2646 | -
Glycyl-tRNA synthetase | ATP C10H12N5O13P3 + Glycine + TRNA(Gly) => AMP C10H12N5O7P + Glycyl-tRNA(Gly) + Diphosphate | cytosol | 6.1.1.14 | ABAYE0367 and ABAYE0368 | -
Dihydrolipoamide dehydrogenase | Dihydrolipoyl carrier protein LarG + NAD+ => H+ + Lipoyl carrier protein LarG + NADH | cytosol | - | ABAYE0505 or ABAYE0782 or ABAYE1945 | -
Betaine-aldehyde dehydrogenase | Betaine aldehyde + H2O + NAD+ => Glycine betaine + 2 H+ + NADH | cytosol | 1.2.1.8 | ABAYE1066 or ABAYE2867 | -
BEF | Betaine aldehyde + FAD + H2O => FADH2 + Glycine betaine + 2 H+ | cytosol | - | ABAYE2868 | -
CAOPT | Aminoacetone + O2 <=> Hydrogen peroxide + Methylglyoxal + Ammonia | cytosol | - | tynA | -
Aldose reductase (methylglyoxal) | H+ + Methylglyoxal + NADPH => Acetol cytosol + NADP+ | cytosol | 1.1.1, 1.1.1.- | ABAYE0043 or ABAYE0109 or ABAYE0479 or ABAYE2589 or ABAYE2607 or ABAYE2613 or ABAYE2845 or ABAYE3187 or ABAYE3378 | -

Genes: ABAYE2596, ABAYE3348, ABAYE0244, ABAYE3531, ABAYE0332, ABAYE0505, ABAYE0782, ABAYE1945, ABAYE2377, ABAYE0691, ABAYE1083, ABAYE1649, ABAYE3169, ABAYE0757, ABAYE0367, ABAYE0368, ABAYE1026, ABAYE1066, ABAYE2867, ABAYE0043, ABAYE0109, ABAYE0479, ABAYE2589, ABAYE2607, ABAYE2613, ABAYE2845, ABAYE3187, ABAYE3378, ABAYE2819, ABAYE2868, tynA, ABAYE2577, ABAYE2646, ABAYE0098, ABAYE0877